AGORA2 Clostridium bolteae 90A5: Methionine and cysteine metabolism
Organism: Clostridium bolteae 90A5
21 reactions and 41 genes.

1. Adenosylhomocysteinase, EC 3.3.1.1
   S-Adenosyl-L-homocysteine + H2O <-> Adenosine + L-homocysteine  (cytosol)
   Genes: HMPREF1095_RS18150

2. O-Acetyl-L-homoserine acetate-lyase, EC 2.5.1.49
   O-Acetyl-L-homoserine + Reduced thioredoxin + thiosulfate(2-) <-> Acetate + H+ + L-homocysteine + Sulfite + Oxidized thioredoxin  (cytosol)
   Genes: HMPREF1095_RS21710 or HMPREF1095_RS22550 or HMPREF1095_RS08030

3. cysteine synthase (Thiosulfate), EC 2.5.1.47
   O-Acetyl-L-serine + Reduced thioredoxin + thiosulfate(2-) <-> Acetate + L-cysteine + H+ + Sulfite + Oxidized thioredoxin  (cytosol)
   Genes: HMPREF1095_RS22445

4. Cysteine Desulfhydrase, EC 4.4.1.1
   L-cysteine + H2O -> Hydrogen sulfide + Ammonium + Pyruvate  (cytosol)
   Genes: HMPREF1095_RS11395 or WP_002568723.1 or HMPREF1095_RS00960 or HMPREF1095_RS01880 or HMPREF1095_RS02930 or HMPREF1095_RS15050 or HMPREF1095_RS18995

5. O-acetylhomoserine (thiol)-lyase, EC 2.5.1.49
   O-Acetyl-L-homoserine + Hydrogen sulfide -> Acetate + H+ + L-homocysteine  (cytosol)
   Genes: HMPREF1095_RS08030 or HMPREF1095_RS22550 or HMPREF1095_RS21710

6. 5-MethyltetrahydrofolateL-homocysteine S-methyltransferase, EC 2.1.1.13
   5-Methyltetrahydrofolate + L-homocysteine <-> H+ + L-methionine + 5,6,7,8-Tetrahydrofolate  (cytosol)
   Genes: HMPREF1095_RS06995 or HMPREF1095_RS06985

7. Methionine Adenosyltransferase, EC 2.5.1.6
   ATP + H2O + L-methionine -> S-Adenosyl-L-methionine + phosphate + Diphosphate  (cytosol)
   Genes: HMPREF1095_RS01405 or HMPREF1095_RS21870

8. S-adenosyl-L-methionine:S-adenosyl-L-methionine 3-amino-3-carboxypropyltransferase
   3 S-Adenosyl-L-methionine <-> 3 5-Methylthioadenosine + 4 H+ + Nicotianamine  (cytosol)
   Genes: HMPREF1095_RS22445

9. L-methionine-S-oxide reductase, reversible, EC 1.8.4.13, 1.8.4.14
   L-Methionine Sulfoxide + Reduced thioredoxin <-> H2O + L-methionine + Oxidized thioredoxin  (cytosol)
   Genes: HMPREF1095_RS10100 or HMPREF1095_RS01660

10. cysteine synthase, EC 2.5.1.47
   O-Acetyl-L-serine + Hydrogen sulfide -> Acetate + L-cysteine + H+  (cytosol)
   Genes: HMPREF1095_RS22445

11. O-succinylhomoserine lyase (H2S), irreversible, EC 4.2.99.9
   Hydrogen sulfide + O-Succinyl-L-homoserine -> H+ + L-homocysteine + Succinate  (cytosol)
   Genes: HMPREF1095_RS22550 or HMPREF1095_RS08030 or HMPREF1095_RS21710

12. 3-sulfolactate bisulfite-lyase
   3-Sulfolactate <-> H+ + Pyruvate + Sulfite  (cytosol)
   Genes: WP_002564519.1 or WP_002566527.1 or HMPREF1095_RS08255

13. S-adenosylhomocysteine nucleosidase reversible, EC 3.2.2.9
   S-Adenosyl-L-homocysteine + H2O <-> Adenine + S-Ribosyl-L-homocysteine  (cytosol)
   Genes: (HMPREF1095_RS23095 or HMPREF1095_RS09460 or HMPREF1095_RS03625) and (HMPREF1095_RS03625 or HMPREF1095_RS23095 or HMPREF1095_RS09460)

14. S-ribosylhomocysteine cleavage enzyme, EC 4.4.1.21
   S-Ribosyl-L-homocysteine -> 4,5-dihydroxy-2,3-pentanedione + L-homocysteine  (cytosol)
   Genes: WP_002568955.1 or HMPREF1095_RS20055

15. cystathionine b-lyase, EC 4.4.1.8
   L-cystathionine + H2O -> L-homocysteine + Ammonium + Pyruvate  (cytosol)
   Genes: HMPREF1095_RS02930 or HMPREF1095_RS18995 or HMPREF1095_RS15050 or HMPREF1095_RS00960 or WP_002568723.1 or HMPREF1095_RS01880 or HMPREF1095_RS11395

16. 2-Hydroxy-3-keto-5-methylthiopentenyl-1-phosphate isomerase, EC 5.3.2.5
   2-Hydroxy-3-keto-5-methylthiopentenyl-1-phosphate -> 2,3-diketo-5-methylthio-1-phosphopentane  (cytosol)
   Genes: HMPREF1095_RS26100 or WP_002566443.1

17. homoserine O-trans-acetylase, EC 2.3.1.31
   Acetyl-CoA + L-homoserine <-> O-Acetyl-L-homoserine + CoA  (cytosol)
   Genes: HMPREF1095_RS03225

18. homoserine O-succinyltransferase, EC 2.3.1.46
   L-homoserine + Succinyl-CoA -> CoA + O-Succinyl-L-homoserine  (cytosol)
   Genes: HMPREF1095_RS13290 or WP_002567008.1

19. 3-Mercaptolactate:NAD+ Oxidoreductase, EC 1.1.1.27
   3-Mercaptolactate + NAD+ <-> H+ + 3-mercaptopyruvate + NADH  (cytosol)
   Genes: WP_024725852.1 or HMPREF1095_RS14905

20. Serine acetyltransferase (EC 2.3.1.30)
   Acetyl-CoA + L-serine -> O-Acetyl-L-serine + CoA  (cytosol)
   Genes: WP_002568392.1 or HMPREF1095_RS18675

21. L-Serine Ammonia-Lyase Ec:4.3.1.17
   L-serine -> Ammonium + Pyruvate  (cytosol)
   Genes: (HMPREF1095_RS12600 or HMPREF1095_RS28475 or HMPREF1095_RS02335) and (HMPREF1095_RS12605 or HMPREF1095_RS28480 or HMPREF1095_RS02330)

Genes: HMPREF1095_RS18150, HMPREF1095_RS23095, HMPREF1095_RS09460, HMPREF1095_RS03625, HMPREF1095_RS08030, HMPREF1095_RS22550, HMPREF1095_RS21710, HMPREF1095_RS22445, HMPREF1095_RS11395, WP_002568723.1, HMPREF1095_RS00960, HMPREF1095_RS01880, HMPREF1095_RS02930, HMPREF1095_RS15050, HMPREF1095_RS18995, HMPREF1095_RS26100, WP_002566443.1, HMPREF1095_RS03225, HMPREF1095_RS13290, WP_002567008.1, WP_024725852.1, HMPREF1095_RS14905, HMPREF1095_RS01405, HMPREF1095_RS21870, HMPREF1095_RS10100, HMPREF1095_RS01660, HMPREF1095_RS06995, HMPREF1095_RS06985, WP_002568955.1, HMPREF1095_RS20055, WP_002568392.1, HMPREF1095_RS18675, WP_002564519.1, WP_002566527.1, HMPREF1095_RS08255, HMPREF1095_RS12600, HMPREF1095_RS28475, HMPREF1095_RS02335, HMPREF1095_RS12605, HMPREF1095_RS28480, HMPREF1095_RS02330